beta-Alanine metabolism in Marinobacter aquaeolei (strain ATCC 700491 / DSM 11845 / VT8)
Subsystem of Path2Models BMID000000141538, a genome-scale metabolic model of Marinobacter aquaeolei (strain ATCC 700491 / DSM 11845 / VT8). It holds 11 reactions and 18 genes.
The model assigns no subsystems; reactions are grouped by the KEGG pathway of their KEGG reaction, so a group may be only a fragment of its pathway. Arrows are two-way because the pipeline did not curate directions.

1. 4-aminobutanal:NAD+ 1-oxidoreductase (MNXR337_i), EC 1.2.1.-, 1.2.1.19, 1.2.1.3
   H2O + 4-ammoniobutanal + NAD(+) <=> 2 H(+) + NADH(2-) + 4-aminobutanoate  (intracellular)
   Genes: Maqu_0438 or Maqu_0607 or Maqu_3410

2. 3-Oxopropanoate:NAD+ oxidoreductase (decarboxylating, CoA-acetylating) (MNXR3607_i), EC 1.2.1.-, 1.2.1.18, 1.2.1.27
   CoA + 3-oxopropanoate + NAD(+) <=> NADH(2-) + CO(2) + acetyl-CoA(4-)  (intracellular)
   Genes: Maqu_2133 or MetaCyc_GHYZ_2181_MONOMER

3. 3-Oxopropanoate:NADP+ oxidoreductase (decarboxylating, CoA-acetylating) (MNXR5704_i), EC 1.2.1.-, 1.2.1.18
   CO(2) + acetyl-CoA(4-) + NADPH <=> CoA + 3-oxopropanoate + NADP(+)  (intracellular)
   Genes: Maqu_2133

4. beta-alanine:2-oxoglutarate aminotransferase (MNXR32735_i), EC 2.6.1.19, 2.6.1.55
   3-oxopropanoate + L-glutamate <=> beta-alanine zwitterion + 2-oxoglutarate  (intracellular)
   Genes: Maqu_0007

5. (R)-Pantoate:beta-alanine ligase (AMP-forming) (MNXR4088_i), EC 6.3.2.1
   H(+) + diphosphate(3-) + AMP + (R)-pantothenate <=> beta-alanine zwitterion + ATP + (R)-pantoate  (intracellular)
   Genes: Maqu_0666 or MetaCyc_GHYZ_670_MONOMER

6. L-aspartate 1-carboxy-lyase (beta-alanine-forming) (MNXR855_i), EC 4.1.1.11, 4.1.1.15
   H(+) + L-aspartate(1-) <=> CO(2) + beta-alanine zwitterion  (intracellular)
   Genes: Maqu_3584

7. 3-aminopropanal:NAD+ oxidoreductase (MNXR938_i), EC 1.2.1.-, 1.2.1.19, 1.2.1.3, 1.2.1.5, 1.2.1.8
   H2O + 3-ammoniopropanal + NAD(+) <=> 2 H(+) + NADH(2-) + beta-alanine zwitterion  (intracellular)
   Genes: Maqu_0438 or Maqu_0607 or Maqu_3410

8. L-Alanine:3-oxopropanoate aminotransferase (MNXR738_i), EC 2.6.1.18
   3-oxopropanoate + L-alanine zwitterion <=> beta-alanine zwitterion + pyruvate  (intracellular)
   Genes: Maqu_0007

9. S-adenosylmethioninamine:spermidine 3-aminopropyltransferase (MNXR4895_i), EC 2.5.1.16, 2.5.1.22
   H(+) + 5'-S-methyl-5'-thioadenosine + spermine(4+) <=> spermidine(3+) + S-adenosylmethioninaminium  (intracellular)
   Genes: Maqu_0521 or Maqu_2514

10. Propanoyl-CoA:(acceptor) 2,3-oxidoreductase (MNXR55842_i), EC 1.3.8.7, 1.3.99.3
   H(+) + propionyl-CoA(4-) + FAD <=> H(+) + FADH2 + acryloyl-CoA(4-)  (intracellular)
   Genes: Maqu_2118 or Maqu_2399 or Maqu_3438

11. 3-Hydroxypropionyl-CoA hydro-lyase (MNXR4458_i), EC 4.2.1.116, 4.2.1.17
   H2O + acryloyl-CoA(4-) <=> 3-hydroxypropanoyl-CoA(4-)  (intracellular)
   Genes: Maqu_1144 or Maqu_2168 or Maqu_2490 or Maqu_2912